Reactions with no subsystem in an organism or community that the file does not name
Subsystem of MGYG000316425.gff (ParkinsonLab/ChickenGIT_modeling), a genome-scale metabolic model of an organism or community that the file does not name. It holds 86 reactions and 1 gene.

1. Na+/K+-exchanging ATPase
   H2O [cytosol] + ATP [cytosol] + Na+ [cytosol] + K+ [extracellular space] => ADP [cytosol] + Phosphate [cytosol] + H+ [cytosol] + Na+ [extracellular space] + K+ [cytosol]
   Genes: MGYG000316425_20_15798_13189

2. polyphosphate kinase, EC 2.7.4.1
   ATP + PPi <=> ADP + Triphosphate  (cytosol)

3. 2-Oxoglutarate:NADP+ 2-oxidoreductase (CoA-succinylating), EC 1.2.1.52
   CoA + NADP + 2-Oxoglutarate => CO2 + NADPH + Succinyl-CoA  (cytosol)

4. Carbamoyl-phosphate:putrescine carbamoyltransferase, EC 2.1.3.6
   Carbamoylphosphate + Putrescine <=> Phosphate + H+ + N-Carbamoylputrescine  (cytosol)

5. (S)-dihydroorotate:NADP+ oxidoreductase, EC 1.3.1.15
   NADP + S-Dihydroorotate <=> H+ + NADPH + Orotate  (cytosol)

6. Valine:(S)-3-methyl-2-oxopentanoate aminotransferase, EC 2.6.1.32
   L-Valine + 3MOP <=> L-Isoleucine + 3-Methyl-2-oxobutanoate  (cytosol)

7. Bacterial Gram-positive biomass reaction
   36.5027 H2O + 41.3099 ATP + 0.131708 L-Methionine + 0.0051655 S-Adenosyl-L-methionine + 0.0051655 CoA + 0.310489 L-Alanine + 0.475006 Glycine + 0.065235 GTP + 0.0051655 NAD + 0.302882 L-Glutamine + 0.302882 L-Glutamate + 0.0051655 Tetrahydrofolate + 0.0051655 10-Formyltetrahydrofolate + 0.0051655 NADP + 0.172124 L-Aspartate + 0.216819 L-Threonine + 0.37563 L-Lysine + 0.00189232 Bactoprenyl diphosphate + 0.0051655 TPP + 0.00729445 Mn2+ + 0.00729445 Zn2+ + 0.00729445 Co2+ + 0.00729445 fe3 + 0.00729445 Ca2+ + 0.00729445 Cu2+ + 0.00729445 Fe2+ + 0.0051655 GSH + 0.0660919 L-Cysteine + 0.128855 L-Tyrosine + 0.224427 L-Arginine + 0.172124 L-Asparagine + 0.0950963 L-Histidine + 0.313818 L-Isoleucine + 0.403208 L-Leucine + 0.204457 L-Phenylalanine + 0.186864 L-Proline + 0.25153 L-Serine + 0.063239 L-Tryptophan + 0.357086 L-Valine + 0.0051655 ACP + 0.00729445 K+ + 0.00729445 Mg + 0.0142772 dATP + 0.0401912 CTP + 0.0277901 dCTP + 0.0277901 dGTP + 0.0434227 UTP + 0.0142772 TTP + 0.00729445 Sulfate + 0.00729445 Cl- + 0.0051655 FAD + 0.0051655 Putrescine + 0.0051655 Spermidine + 0.0051655 5-Methyltetrahydrofolate + 0.0051655 Pyridoxal phosphate + 0.0051655 Riboflavin + 0.0051655 Heme + 0.0051655 Calomide + 0.0051655 Siroheme + 0.00868943 Phosphatidylglycerol dioctadecanoyl + 0.00868943 Stearoylcardiolipin (B. subtilis) + 0.00868943 Diisoheptadecanoylphosphatidylglycerol + 0.00868943 Isoheptadecanoylcardiolipin (B. subtilis) + 0.00868943 Dianteisoheptadecanoylphosphatidylglycerol + 0.00868943 Anteisoheptadecanoylcardiolipin (B. subtilis) + 0.00868943 phosphatidylethanolamine dioctadecanoyl + 0.00868943 Dianteisoheptadecanoylphosphatidylethanolamine + 0.00868943 Diisoheptadecanoylphosphatidylethanolamine + 0.00189232 tcam + 0.00189232 Peptidoglycan polymer (n subunits) + 0.00189232 glycerol teichoic acid (n=45), linked, unsubstituted + 0.00189232 glycerol teichoic acid (n=45), linked, D-ala substituted + 0.00189232 glycerol teichoic acid (n=45), linked, glucose substituted + 0.00189232 Stearoyllipoteichoic acid (n=24), linked, unsubstituted + 0.00189232 Isoheptadecanoyllipoteichoic acid (n=24), linked, unsubstituted + 0.00189232 Anteisoheptadecanoyllipoteichoic acid (n=24), linked, unsubstituted + 0.00189232 Stearoyllipoteichoic acid (n=24), linked, glucose substituted + 0.00189232 Isoheptadecanoyllipoteichoic acid (n=24), linked, glucose substituted + 0.00189232 Anteisoheptadecanoyllipoteichoic acid (n=24), linked, glucose substituted + 0.00189232 Stearoyllipoteichoic acid (n=24), linked, N-acetyl-D-glucosamine + 0.00189232 Isoheptadecanoyllipoteichoic acid (n=24), linked, N-acetyl-D-glucosamine + 0.00189232 Anteisoheptadecanoyllipoteichoic acid (n=24), linked, N-acetyl-D-glucosamine + 0.00189232 Stearoyllipoteichoic acid (n=24), linked, D-alanine substituted + 0.00189232 Isoheptadecanoyllipoteichoic acid (n=24), linked, D-alanine substituted + 0.00189232 Anteisoheptadecanoyllipoteichoic acid (n=24), linked, D-alanine substituted => 41.257 ADP + 41.2497 Phosphate + 41.257 H+ + 0.285899 PPi + 0.0051655 apo-ACP + 0.0051655 Dimethylbenzimidazole + 0.0051655 Cobinamide + 0.00756929 Peptidoglycan polymer (n-1 subunits) + Biomass  (cytosol)

8. Teichoic acid (unsubstituted) export, EC 7.5.2.4, 3.6.3.40
   Peptidoglycan polymer (n-1 subunits) + Prenol-45n teichoic acid <=> H+ + Undecaprenylphosphate + glycerol teichoic acid (n=45), linked, unsubstituted  (cytosol)

9. Teichoic acid (glucose substituted) export, EC 7.5.2.4, 3.6.3.40
   Peptidoglycan polymer (n-1 subunits) + Prenol-45n teichoic acid-glucose substituted <=> H+ + Undecaprenylphosphate + glycerol teichoic acid (n=45), linked, glucose substituted  (cytosol)

10. Teichoic acid (D-alanine substituted) export, EC 7.5.2.4, 3.6.3.40
   Peptidoglycan polymer (n-1 subunits) + Prenol-45n teichoic acid-alanine substituted <=> H+ + Undecaprenylphosphate + glycerol teichoic acid (n=45), linked, D-ala substituted  (cytosol)

11. Peptidoglycan subunit synthesis
   Undecaprenyl-diphospho-N-acetylmuramoyl--N-acetylglucosamine-L-ala-D-glu-meso-2-6-diaminopimeloyl-D-ala-D-ala + Peptidoglycan polymer (n-1 subunits) <=> Bactoprenyl diphosphate + Peptidoglycan polymer (n subunits)  (cytosol)

12. L-aspartate:NADP+ oxidoreductase (deaminating), EC 1.4.1.21
   H2O + NADP + L-Aspartate <=> H+ + NADPH + NH3 + Oxaloacetate  (cytosol)

13. b-ketoacyl synthetase (Iso-C17:0)
   17 H+ + 12 NADPH + 6 Malonyl-CoA + Isovaleryl-CoA => 5 H2O + 7 CoA + 6 CO2 + 12 NADP + fa11  (cytosol)

14. FACOAL170(ISO), EC 6.2.1.2, 6.2.1.3
   ATP + CoA + fa11 => AMP + PPi + fa11coa  (cytosol)

15. isoheptadecanoyl-glycerol-3-phosphate O-acyltransferase, EC 2.3.1.15
   Glycerol-3-phosphate + fa11coa => CoA + 1-isoheptadecanoyl-sn-glycerol 3-phosphate  (cytosol)

16. isoheptadecanoyl-1-acylglycerol-3-phosphate O-acyltransferase, EC 2.3.1.51
   fa11coa + 1-isoheptadecanoyl-sn-glycerol 3-phosphate => H+ + CoA + 1,2-diisoheptadecanoyl-sn-glycerol 3-phosphate  (cytosol)

17. isoheptadecanoyl-phosphatidate cytidylyltransferase, EC 2.7.7.41
   CTP + 1,2-diisoheptadecanoyl-sn-glycerol 3-phosphate <=> H+ + PPi + CDP-1,2-diisoheptadecanoylglycerol  (cytosol)

18. isoheptadecanoyl-CDPdiacylglycerol-serine O-phosphatidyltransferase, EC 2.7.8.8
   L-Serine + CDP-1,2-diisoheptadecanoylglycerol => 2 H+ + CMP + Diisoheptadecanoylphosphatidylserine  (cytosol)

19. isoheptadecanoyl-phosphatidylserine decarboxylase, EC 4.1.1.65
   2 H+ + Diisoheptadecanoylphosphatidylserine <=> CO2 + Diisoheptadecanoylphosphatidylethanolamine  (cytosol)

20. isoheptadecanoyl-CDPdiacylglycerol:sn-glycerol-3-phosphate 3-phosphatidyltransferase, EC 2.7.8.5
   Glycerol-3-phosphate + CDP-1,2-diisoheptadecanoylglycerol <=> CMP + Diisoheptadecanoylphosphatidylglycerophosphate  (cytosol)

21. isoheptadecanoyl-Phosphatidylglycerophosphate phosphohydrolase, EC 3.1.3.27
   H2O + Diisoheptadecanoylphosphatidylglycerophosphate => Phosphate + H+ + Diisoheptadecanoylphosphatidylglycerol  (cytosol)

22. isoheptadecanoyl-cardiolipin synthase
   2 Diisoheptadecanoylphosphatidylglycerol <=> Glycerol + Isoheptadecanoylcardiolipin (B. subtilis)  (cytosol)

23. stearoyl-cardiolipin synthase
   2 Phosphatidylglycerol dioctadecanoyl <=> Glycerol + Stearoylcardiolipin (B. subtilis)  (cytosol)

24. anteisoheptadecanoyl-cardiolipin synthase
   2 Dianteisoheptadecanoylphosphatidylglycerol <=> Glycerol + Anteisoheptadecanoylcardiolipin (B. subtilis)  (cytosol)

25. isoheptadecanoyl-phosphatidic acid phosphatase, EC 3.1.3.4
   H2O + 1,2-diisoheptadecanoyl-sn-glycerol 3-phosphate => Phosphate + H+ + 1,2-Diisoheptadecanoyl-sn-glycerol  (cytosol)

26. isoheptadecanoyl-UDP-glucosyltransferase (monoglucosyl)
   UDP-glucose + 1,2-Diisoheptadecanoyl-sn-glycerol <=> UDP + Monoglucosyl-1,2 diisoheptadecanoylglycerol  (cytosol)

27. isoheptadecanoyl-UDP-glucosyltransferase (diglucosyl)
   UDP-glucose + Monoglucosyl-1,2 diisoheptadecanoylglycerol <=> UDP + Diglucosyl-1,2 diisoheptadecanoylglycerol  (cytosol)

28. isoheptadecanoyl-lipoteichoic acid synthesis (n=24), linked, unsubstituted, EC 2.7.8.12
   24 CDPglycerol + Diglucosyl-1,2 diisoheptadecanoylglycerol <=> 24 H+ + Isoheptadecanoyllipoteichoic acid (n=24), linked, unsubstituted + 24 CMP  (cytosol)

29. isoheptadecanoyl-lipoteichoic acid synthesis (n=24), linked, glucose substituted, EC 2.4.1.52
   Isoheptadecanoyllipoteichoic acid (n=24), linked, unsubstituted + 24 UDP-glucose <=> 24 UDP + Isoheptadecanoyllipoteichoic acid (n=24), linked, glucose substituted  (cytosol)

30. isoheptadecanoyl-lipoteichoic acid synthesis (n=24), linked, N-acetylglucosamine substituted, EC 2.7.8.-
   24 UDP-N-acetylglucosamine + Isoheptadecanoyllipoteichoic acid (n=24), linked, unsubstituted <=> 24 UDP + Isoheptadecanoyllipoteichoic acid (n=24), linked, N-acetyl-D-glucosamine  (cytosol)

31. isoheptadecanoyl-lipoteichoic acid synthesis (n=24), unlinked, D-alanine substituted
   24 ATP + 24 D-Alanine + Isoheptadecanoyllipoteichoic acid (n=24), linked, unsubstituted => 48 H+ + 24 AMP + 24 PPi + Isoheptadecanoyllipoteichoic acid (n=24), linked, D-alanine substituted  (cytosol)

32. b-ketoacyl synthetase (Anteiso-C17:0)
   17 H+ + 12 NADPH + 6 Malonyl-CoA + 2-Methylbutyryl-CoA => 5 H2O + 7 CoA + 6 CO2 + 12 NADP + fa12  (cytosol)

33. FACOAL170(anteiso), EC 6.2.1.2, 6.2.1.3
   ATP + CoA + fa12 => AMP + PPi + fa12coa  (cytosol)

34. anteisoheptadecanoyl-glycerol-3-phosphate O-acyltransferase, EC 2.3.1.15
   Glycerol-3-phosphate + fa12coa => CoA + 1-anteisoheptadecanoyl-sn-glycerol 3-phosphate  (cytosol)

35. anteisoheptadecanoyl-1-acylglycerol-3-phosphate O-acyltransferase, EC 2.3.1.51
   fa12coa + 1-anteisoheptadecanoyl-sn-glycerol 3-phosphate => H+ + CoA + 1,2-dianteisoheptadecanoyl-sn-glycerol 3-phosphate  (cytosol)

36. anteisoheptadecanoyl-phosphatidate cytidylyltransferase, EC 2.7.7.41
   CTP + 1,2-dianteisoheptadecanoyl-sn-glycerol 3-phosphate <=> H+ + PPi + CDP-1,2-dianteisoheptadecanoylglycerol  (cytosol)

37. anteisoheptadecanoyl-CDPdiacylglycerol-serine O-phosphatidyltransferase, EC 2.7.8.8
   L-Serine + CDP-1,2-dianteisoheptadecanoylglycerol => 2 H+ + CMP + Dianteisoheptadecanoylphosphatidylserine  (cytosol)

38. anteisoheptadecanoyl-phosphatidylserine decarboxylase, EC 4.1.1.65
   2 H+ + Dianteisoheptadecanoylphosphatidylserine <=> CO2 + Dianteisoheptadecanoylphosphatidylethanolamine  (cytosol)

39. anteisoheptadecanoyl-CDPdiacylglycerol:sn-glycerol-3-phosphate 3-phosphatidyltransferase, EC 2.7.8.5
   Glycerol-3-phosphate + CDP-1,2-dianteisoheptadecanoylglycerol <=> CMP + Dianteisoheptadecanoylphosphatidylglycerophosphate  (cytosol)

40. anteisoheptadecanoyl-Phosphatidylglycerophosphate phosphohydrolase, EC 3.1.3.27
   H2O + Dianteisoheptadecanoylphosphatidylglycerophosphate => Phosphate + H+ + Dianteisoheptadecanoylphosphatidylglycerol  (cytosol)

41. anteisoheptadecanoyl-phosphatidic acid phosphatase, EC 3.1.3.4
   H2O + 1,2-dianteisoheptadecanoyl-sn-glycerol 3-phosphate => Phosphate + H+ + 1,2-Dianteisoheptadecanoyl-sn-glycerol  (cytosol)

42. anteisoheptadecanoyl-UDP-glucosyltransferase (monoglucosyl)
   UDP-glucose + 1,2-Dianteisoheptadecanoyl-sn-glycerol <=> UDP + Monoglucosyl-1,2 dianteisoheptadecanoylglycerol  (cytosol)

43. anteisoheptadecanoyl-UDP-glucosyltransferase (diglucosyl)
   UDP-glucose + Monoglucosyl-1,2 dianteisoheptadecanoylglycerol <=> UDP + Diglucosyl-1,2 dianteisoheptadecanoylglycerol  (cytosol)

44. anteisoheptadecanoyl-lipoteichoic acid synthesis (n=24), linked, unsubstituted, EC 2.7.8.12
   24 CDPglycerol + Diglucosyl-1,2 dianteisoheptadecanoylglycerol <=> 24 H+ + Anteisoheptadecanoyllipoteichoic acid (n=24), linked, unsubstituted + 24 CMP  (cytosol)

45. anteisoheptadecanoyl-lipoteichoic acid synthesis (n=24), linked, glucose substituted, EC 2.4.1.52
   Anteisoheptadecanoyllipoteichoic acid (n=24), linked, unsubstituted + 24 UDP-glucose <=> 24 UDP + Anteisoheptadecanoyllipoteichoic acid (n=24), linked, glucose substituted  (cytosol)

46. anteisoheptadecanoyl-lipoteichoic acid synthesis (n=24), linked, N-acetylglucosamine substituted, EC 2.7.8.-
   24 UDP-N-acetylglucosamine + Anteisoheptadecanoyllipoteichoic acid (n=24), linked, unsubstituted <=> 24 UDP + Anteisoheptadecanoyllipoteichoic acid (n=24), linked, N-acetyl-D-glucosamine  (cytosol)

47. anteisoheptadecanoyl-lipoteichoic acid synthesis (n=24), unlinked, D-alanine substituted
   24 ATP + 24 D-Alanine + Anteisoheptadecanoyllipoteichoic acid (n=24), linked, unsubstituted => 48 H+ + 24 AMP + 24 PPi + Anteisoheptadecanoyllipoteichoic acid (n=24), linked, D-alanine substituted  (cytosol)

48. acyl-CoA dehydrogenase (hexadecanoyl-CoA)
   H+ + NADH + (2E)-Hexadecenoyl-CoA => NAD + Palmitoyl-CoA  (cytosol)

49. fatty-acyl-CoA synthase (n-C18:0CoA)
   3 H+ + 2 NADPH + Malonyl-CoA + Palmitoyl-CoA => H2O + CoA + CO2 + 2 NADP + strcoa  (cytosol)

50. stearoyl-1-acylglycerol-3-phosphate O-acyltransferase, EC 2.3.1.51
   H+ + strcoa + 1-octadecanoyl-sn-glycerol 3-phosphate => CoA + 1,2-dioctadecanoyl-sn-glycerol 3-phosphate  (cytosol)

51. CDP-diacylglycerol synthetase (n-C18:0), EC 2.7.7.41
   CTP + 1,2-dioctadecanoyl-sn-glycerol 3-phosphate => H+ + PPi + CDP-1,2-dioctadecanoylglycerol  (cytosol)

52. Phosphatidylglycerol synthase (n-C18:0), EC 2.7.8.5
   Glycerol-3-phosphate + CDP-1,2-dioctadecanoylglycerol => CMP + Phosphatidylglycerophosphate dioctadecanoyl  (cytosol)

53. phosphatidylglycerol phosphate phosphatase (n-C18:0), EC 3.1.3.27
   H2O + Phosphatidylglycerophosphate dioctadecanoyl => Phosphate + H+ + Phosphatidylglycerol dioctadecanoyl  (cytosol)

54. Phosphatidylserine syntase (n-C18:0), EC 2.7.8.8
   L-Serine + CDP-1,2-dioctadecanoylglycerol => 2 H+ + CMP + phosphatidylserine dioctadecanoyl  (cytosol)

55. Phosphatidylserine decarboxylase (n-C18:0), EC 4.1.1.65
   2 H+ + phosphatidylserine dioctadecanoyl => CO2 + phosphatidylethanolamine dioctadecanoyl  (cytosol)

56. Phosphatidate phosphatase (n-C18:0), EC 3.1.3.4
   H2O + 1,2-dioctadecanoyl-sn-glycerol 3-phosphate => Phosphate + H+ + 1,2-Diacyl-sn-glycerol dioctadecanoyl  (cytosol)

57. stearoyl-UDP-glucosyltransferase (monoglucosyl)
   UDP-glucose + 1,2-Diacyl-sn-glycerol dioctadecanoyl <=> UDP + Monoglucosyl-1,2 distearoylglycerol  (cytosol)

58. stearoyl-UDP-glucosyltransferase (diglucosyl)
   UDP-glucose + Monoglucosyl-1,2 distearoylglycerol <=> UDP + Diglucosyl-1,2 distearoylglycerol  (cytosol)

59. stearoyl-lipoteichoic acid synthesis (n=24), linked, unsubstituted, EC 2.7.8.12
   24 CDPglycerol + Diglucosyl-1,2 distearoylglycerol <=> 24 H+ + Stearoyllipoteichoic acid (n=24), linked, unsubstituted + 24 CMP  (cytosol)

60. stearoyl-lipoteichoic acid synthesis (n=24), linked, glucose substituted, EC 2.4.1.52
   Stearoyllipoteichoic acid (n=24), linked, unsubstituted + 24 UDP-glucose <=> 24 UDP + Stearoyllipoteichoic acid (n=24), linked, glucose substituted  (cytosol)

61. stearoyl-lipoteichoic acid synthesis (n=24), linked, N-acetylglucosamine substituted, EC 2.7.8.-
   24 UDP-N-acetylglucosamine + Stearoyllipoteichoic acid (n=24), linked, unsubstituted <=> 24 UDP + Stearoyllipoteichoic acid (n=24), linked, N-acetyl-D-glucosamine  (cytosol)

62. stearoyl-lipoteichoic acid synthesis (n=24), unlinked, D-alanine substituted
   24 ATP + 24 D-Alanine + Stearoyllipoteichoic acid (n=24), linked, unsubstituted => 48 H+ + 24 AMP + 24 PPi + Stearoyllipoteichoic acid (n=24), linked, D-alanine substituted  (cytosol)

63. 5-methyltetrahydrofolate:ferredoxin oxidoreductase, EC 1.5.7.1
   2 H+ + 2 Reducedferredoxin + 5-10-Methylenetetrahydrofolate => 2 Oxidizedferredoxin + 5-Methyltetrahydrofolate  (cytosol)

64. D-Amino acid dehydrogenase, EC 1.4.99.6
   H2O + H+ + D-Alanine + FAD => Pyruvate + NH3 + FADH2  (cytosol)

65. protoporphyrinogen oxidase (anaerobic), EC 1.3.3.4
   3 Fumarate + ProtoporphyrinogenIX => Protoporphyrin + 3 Succinate  (cytosol)

66. UDP-N-acetylglucosamine pyrophosphorylase
   N-Acetyl-D-glucosamine1-phosphate + UTP => PPi + UDP-N-acetyl-D-galactosamine  (cytosol)

67. TECA4S
   H2O + 30 UDP-glucose + 30 UDP-N-acetyl-D-galactosamine <=> 30 H+ + 30 UDP + 30 UMP + tcam  (cytosol)

68. phosphopantothenate-cysteine ligase
   L-Cysteine + CTP + 4-phosphopantothenate => Phosphate + H+ + CDP + (R)-4'-Phosphopantothenoyl-L-cysteine  (cytosol)

69. phosphoribosylaminoimidazole carboxylase (ATP-dependent)
   H2O + ATP + CO2 + AIR => ADP + Phosphate + 2 H+ + 5'-Phosphoribosyl-4-carboxy-5-aminoimidazole  (cytosol)

70. fatty acid oxidation (Butanoyl-CoA )
   H2O + NAD + FAD + Butyryl-CoA => NADH + FADH2 + Acetoacetyl-CoA  (cytosol)

71. CDP-glycerol:poly(glycerophosphate) glycerophosphotransferase, EC 2.7.8.12
   45 CDPglycerol + N-Acetyl-beta-D-mannosaminyl-1,4-N-acetyl-D- glucosaminyldiphosphoundecaprenol <=> 45 H+ + 45 CMP + Prenol-45n teichoic acid  (cytosol)

72. D-alanine-poly(phosphoribitol) ligase, EC 6.1.1.13
   45 ATP + 45 D-Alanine + Prenol-45n teichoic acid => 90 H+ + 45 AMP + 45 PPi + Prenol-45n teichoic acid-alanine substituted  (cytosol)

73. Poly(glycerol-phosphate) alpha-glucosyltransferase, EC 2.4.1.52
   45 UDP-glucose + Prenol-45n teichoic acid <=> 45 UDP + Prenol-45n teichoic acid-glucose substituted  (cytosol)

74. para-aminobenzoate synthetase component II
   L-Glutamine + Chorismate => H+ + Pyruvate + L-Glutamate + ABEE  (cytosol)

75. sirohydrochlorin dehydrogenase
   NADP + Precorrin 2 <=> 2 H+ + NADPH + Sirohydrochlorin  (cytosol)

76. sirohydrochlorin ferrochelatase
   Fe2+ + Sirohydrochlorin <=> 2 H+ + Siroheme  (cytosol)

77. Fructose-bisphosphatase, EC 3.1.3.11
   H2O + 1,6-di-O-phosphonato-beta-D-fructofuranose => Phosphate + D-fructose-6-phosphate  (cytosol)

78. UTP:D-fructose-6-phosphate 1-phosphotransferase, EC 2.7.1.11
   D-fructose-6-phosphate + UTP => H+ + D-fructose-1,6-bisphosphate + UDP  (cytosol)

79. S-methyl-5-thioribose-1-phosphate isomerase
   5-Deoxyribose-1-phosphate <=> 5-deoxy-D-ribulose-1-phosphate-c0  (cytosol)

80. 5-deoxyribulose-1-phosphate aldolase
   5-deoxy-D-ribulose-1-phosphate-c0 <=> Acetaldehyde + Glycerone-phosphate  (cytosol)

81. L-aspartate oxidase
   Glycerone-phosphate + L-Aspartate + FAD => 2 H2O + Phosphate + FADH2 + Quinolinate  (cytosol)

82. phosphomevalonate dehydratase
   5-phosphomevalonate => H2O + trans-anhydromevalonate 5-phosphate-c0  (cytosol)

83. anhydromevalonate phosphate decarboxylase, EC 4.1.1.33
   H+ + trans-anhydromevalonate 5-phosphate-c0 => CO2 + Isopentenyl phosphate  (cytosol)

84. Ferredoxin:NADP+ oxidoreductase, EC 1.18.1.2, 1.6.7.1
   H+ + NADP + 2 Reducedferredoxin => NADPH + 2 Oxidizedferredoxin  (cytosol)

85. dCMP deaminase (CMP), EC 3.5.4.12
   H2O + H+ + CMP => NH3 + UMP  (cytosol)

86. myo-Inositol Synthesis, EC 3.1.3.25
   H2O + D-glucose-6-phosphate => Phosphate + L-Inositol  (cytosol)